Pentose phosphate pathway in Mediterraneibacter torques
Subsystem of 33039.0 (lanl/friendlyNets), a genome-scale metabolic model of Mediterraneibacter torques. It holds 6 reactions and 8 genes.
The model file names no subsystems; reactions are grouped by the subsystem or pathway that their identifiers have in BiGG, VMH, KEGG or MetaCyc, so a group may be only a fragment of its pathway.

- 2-Keto-3-deoxy-6-phosphogluconate <-> Pyruvate + Glyceraldehyde3-phosphate in the cytosol. 2-dehydro-3-deoxy-D-gluconate-6-phosphate D-glyceraldehyde-3-phosphate-lyase (EC 4.1.2.-, 4.1.2.14), encoded by URW89698.1 or URW89699.1 or URW89700.1.
- Sedoheptulose7-phosphate + Glyceraldehyde3-phosphate <-> ribose-5-phosphate + D-Xylulose5-phosphate in the cytosol. Sedoheptulose-7-phosphate:D-glyceraldehyde-3-phosphate glycolaldehyde transferase (EC 2.2.1.1), encoded by URW88553.1.
- ATP + ribose-5-phosphate <-> AMP + H+ + PRPP in the cytosol. ATP:D-ribose-5-phosphate diphosphotransferase (EC 2.7.6.1), encoded by URW88923.1 or URW89424.1.
- Ribose 1-phosphate <-> ribose-5-phosphate in the cytosol. D-Ribose 1,5-phosphomutase (EC 5.4.2.2, 5.4.2.7), encoded by URW88387.1.
- D-Ribulose5-phosphate <-> D-Xylulose5-phosphate in the cytosol. D-Ribulose-5-phosphate 3-epimerase (EC 5.1.3.1), encoded by URW88097.1.
- deoxyribose-1-phosphate <-> deoxyribose-5-phosphate in the cytosol. 2-Deoxy-D-ribose 1-phosphate 1,5-phosphomutase (EC 5.4.2.7), encoded by URW88387.1.

Genes: URW89698.1, URW89699.1, URW89700.1, URW88097.1, URW88387.1, URW88923.1, URW89424.1, URW88553.1